# Microbial metabolism in diverse environments - Deferribacter desulfuricans
KEGG pathway ddf01120
Organism: Deferribacter desulfuricans (Prokaryotes > Bacteria > Deferribacterota > Deferribacter)
Derived from the reference map by orthology, which does not show that the pathway is active here.
Class: Pathway map

[Pentose phosphate pathway, non-oxidative phase, fructose-6P => ribose-5P (module M00007, complete in this genome)]
Step 1: D-Fructose 6-phosphate + D-Glyceraldehyde 3-phosphate <=> D-Erythrose 4-phosphate + D-Xylulose 5-phosphate (R01067, EC 2.2.1.1). Catalysed by transketolase: DEFDS_0073.
Step 2: D-Erythrose 4-phosphate + D-Fructose 6-phosphate <=> Sedoheptulose 7-phosphate + D-Glyceraldehyde 3-phosphate. Sedoheptulose 7-phosphate + D-Glyceraldehyde 3-phosphate <=> D-Erythrose 4-phosphate + D-Fructose 6-phosphate (R08575, EC 2.2.1.2). Catalysed by transaldolase: DEFDS_0352.
Step 3: Sedoheptulose 7-phosphate + D-Glyceraldehyde 3-phosphate <=> D-Ribose 5-phosphate + D-Xylulose 5-phosphate (R01641, EC 2.2.1.1). Catalysed by transketolase: DEFDS_0073.
Step 4: D-Xylulose 5-phosphate <=> D-Ribulose 5-phosphate. D-Ribulose 5-phosphate <=> D-Xylulose 5-phosphate (R01529, EC 5.1.3.1). Catalysed by ribulose-phosphate 3-epimerase: DEFDS_2125.
Step 5: D-Ribulose 5-phosphate <=> D-Ribose 5-phosphate. D-Ribose 5-phosphate <=> D-Ribulose 5-phosphate (R01056, EC 5.3.1.6). Catalysed by ribose 5-phosphate isomerase B: DEFDS_0484.

[Phosphate acetyltransferase-acetate kinase pathway, acetyl-CoA => acetate (module M00579, complete in this genome)]
Step 1: Acetyl-CoA <=> Acetyl phosphate. Acetyl-CoA + Orthophosphate <=> CoA + Acetyl phosphate (R00230, EC 2.3.1.8). Catalysed by phosphate acetyltransferase: pta (DEFDS_1815).
Step 2: Acetyl phosphate <=> Acetate. ATP + Acetate <=> ADP + Acetyl phosphate (R00315, EC 2.7.2.1). Catalysed by acetate kinase: DEFDS_1816.

[CAM (Crassulacean acid metabolism), light (module M00169, complete in this genome)]
Step 1: (S)-Malate <=> Pyruvate + CO2. (S)-Malate + NADP+ <=> Pyruvate + CO2 + NADPH + H+ (R00216, EC 1.1.1.40). Catalysed by malate dehydrogenase (oxaloacetate-decarboxylating)(NADP+): DEFDS_1074.
Step 2: Pyruvate <=> Phosphoenolpyruvate. ATP + Pyruvate + Orthophosphate <=> AMP + Phosphoenolpyruvate + Diphosphate (R00206, EC 2.7.9.1). Catalysed by pyruvate, orthophosphate dikinase: ppdK (DEFDS_0235).

[Reductive citrate cycle (Arnon-Buchanan cycle) (module M00173, partly present)]
Step 1: Acetyl-CoA <=> Pyruvate. 2 Reduced ferredoxin + Acetyl-CoA + CO2 + 2 H+ <=> 2 Oxidized ferredoxin + Pyruvate + CoA (R01196, EC 1.2.7.1, 1.2.7.11). Catalysed by 2-oxoglutarate/2-oxoacid ferredoxin oxidoreductase subunit alpha: DEFDS_0634, DEFDS_0805, DEFDS_0923; 2-oxoglutarate/2-oxoacid ferredoxin oxidoreductase subunit beta: DEFDS_0635, DEFDS_0804, DEFDS_0924; pyruvate-ferredoxin/flavodoxin oxidoreductase: DEFDS_0568. Alternatively: Pyruvate + CoA + Oxidized flavodoxin <=> Acetyl-CoA + CO2 + Reduced flavodoxin (R10866, EC 1.2.8.1). Catalysed by pyruvate-ferredoxin/flavodoxin oxidoreductase: DEFDS_0568.
Step 2: Pyruvate <=> Phosphoenolpyruvate. Reaction R00206 (ppdK), as in step 2 of module M00169.
Step 3: Phosphoenolpyruvate <=> Oxaloacetate. Reaction R00345. No gene is listed for this step.
Alternative to steps 2-3: Pyruvate <=> Oxaloacetate. ATP + Pyruvate + HCO3- <=> ADP + Orthophosphate + Oxaloacetate (R00344, EC 6.4.1.1). Catalysed by pyruvate carboxylase: DEFDS_1275.
Step 4: Oxaloacetate <=> (S)-Malate. (S)-Malate + NAD+ <=> Oxaloacetate + NADH + H+ (R00342, EC 1.1.1.37). Catalysed by malate dehydrogenase: mdh (DEFDS_0919).
Step 5: (S)-Malate <=> Fumarate. (S)-Malate <=> Fumarate + H2O (R01082, EC 4.2.1.2). Catalysed by fumarate hydratase, class I: DEFDS_0916; fumarate hydratase subunit beta: DEFDS_0915; fumarate hydratase, class II: fumC (DEFDS_0234).
Step 6: Fumarate <=> Succinate. Quinone + Succinate <=> Hydroquinone + Fumarate (R02164, EC 1.3.5.1). Catalysed by succinate dehydrogenase flavoprotein subunit: sdhA (DEFDS_0686); succinate dehydrogenase iron-sulfur subunit: sdhB (DEFDS_0685); succinate dehydrogenase cytochrome b subunit: sdhC (DEFDS_0688); succinate dehydrogenase membrane anchor subunit: sdhD (DEFDS_0687).
Step 7: Succinate <=> Succinyl-CoA. ATP + Succinate + CoA <=> ADP + Orthophosphate + Succinyl-CoA (R00405, EC 6.2.1.5). Catalysed by succinyl-CoA synthetase alpha subunit: sucD (DEFDS_0921); succinyl-CoA synthetase beta subunit: sucC (DEFDS_0920).
Step 8: Succinyl-CoA <=> 2-Oxoglutarate. 2 Reduced ferredoxin + Succinyl-CoA + CO2 + 2 H+ <=> 2 Oxidized ferredoxin + 2-Oxoglutarate + CoA (R01197, EC 1.2.7.11, 1.2.7.3). Catalysed by 2-oxoglutarate/2-oxoacid ferredoxin oxidoreductase subunit alpha: DEFDS_0634, DEFDS_0805, DEFDS_0923; 2-oxoglutarate/2-oxoacid ferredoxin oxidoreductase subunit beta: DEFDS_0635, DEFDS_0804, DEFDS_0924; 2-oxoglutarate ferredoxin oxidoreductase subunit delta: DEFDS_0633, DEFDS_0922; 2-oxoglutarate ferredoxin oxidoreductase subunit gamma: DEFDS_0636, DEFDS_0925.
Step 9: 2-Oxoglutarate <=> Isocitrate. Isocitrate + NADP+ <=> 2-Oxoglutarate + CO2 + NADPH + H+ (R00267, EC 1.1.1.42). Catalysed by isocitrate dehydrogenase: icd (DEFDS_0918).
Step 10: Isocitrate <=> cis-Aconitate. Isocitrate <=> cis-Aconitate + H2O (R01900, EC 4.2.1.3). Catalysed by aconitate hydratase: DEFDS_0679; aconitate hydratase 2 / 2-methylisocitrate dehydratase: DEFDS_0917.
Step 11: cis-Aconitate <=> Citrate. Citrate <=> cis-Aconitate + H2O (R01325, EC 4.2.1.3). Catalysed by aconitate hydratase: DEFDS_0679; aconitate hydratase 2 / 2-methylisocitrate dehydratase: DEFDS_0917.
Step 12: Citrate <=> (3S)-Citryl-CoA. Reaction R01322. No gene is listed for this step.
Step 13: (3S)-Citryl-CoA <=> Oxaloacetate + Acetyl-CoA. Reaction R00354. No gene is listed for this step.

[Reductive pentose phosphate cycle (Calvin cycle) (module M00165, partly present)]
Step 1: CO2 + D-Ribulose 1,5-bisphosphate <=> 3-Phospho-D-glycerate. Reaction R00024. No gene is listed for this step.
Step 2: 3-Phospho-D-glycerate <=> 3-Phospho-D-glyceroyl phosphate. ATP + 3-Phospho-D-glycerate <=> ADP + 3-Phospho-D-glyceroyl phosphate (R01512, EC 2.7.2.3). Catalysed by phosphoglycerate kinase: pgk (DEFDS_1892).
Step 3: 3-Phospho-D-glyceroyl phosphate <=> D-Glyceraldehyde 3-phosphate. D-Glyceraldehyde 3-phosphate + Orthophosphate + NAD+ <=> 3-Phospho-D-glyceroyl phosphate + NADH + H+ (R01061, EC 1.2.1.12). Catalysed by glyceraldehyde 3-phosphate dehydrogenase (phosphorylating): DEFDS_1893.
Step 4: D-Glyceraldehyde 3-phosphate <=> Glycerone phosphate (R01015, EC 5.3.1.1). Catalysed by triosephosphate isomerase (TIM): tpiA (DEFDS_0129).
Step 5: D-Glyceraldehyde 3-phosphate + Glycerone phosphate <=> D-Fructose 1,6-bisphosphate. D-Fructose 1,6-bisphosphate <=> Glycerone phosphate + D-Glyceraldehyde 3-phosphate (R01068, EC 4.1.2.13). Catalysed by fructose-bisphosphate aldolase, class II: fbaA (DEFDS_0062).
Step 6: D-Fructose 1,6-bisphosphate <=> D-Fructose 6-phosphate. D-Fructose 1,6-bisphosphate + H2O <=> D-Fructose 6-phosphate + Orthophosphate (R00762, EC 3.1.3.11). Catalysed by fructose-1,6-bisphosphatase I: DEFDS_1408.
Step 7: D-Fructose 6-phosphate + D-Glyceraldehyde 3-phosphate <=> D-Erythrose 4-phosphate + D-Xylulose 5-phosphate. Reaction R01067 (DEFDS_0073), as in step 1 of module M00007.
Step 8: D-Erythrose 4-phosphate + Glycerone phosphate <=> Sedoheptulose 1,7-bisphosphate. Sedoheptulose 1,7-bisphosphate <=> Glycerone phosphate + D-Erythrose 4-phosphate (R01829, EC 4.1.2.13). Catalysed by fructose-bisphosphate aldolase, class II: fbaA.
Step 9: From the product of step 7: D-Erythrose 4-phosphate + D-Fructose 6-phosphate <=> Sedoheptulose 7-phosphate + D-Glyceraldehyde 3-phosphate. Reaction R08575 (DEFDS_0352), as in step 2 of module M00007.
Step 10: From the product of step 8: Sedoheptulose 1,7-bisphosphate <=> Sedoheptulose 7-phosphate. Reaction R01845. No gene is listed for this step.
Step 11: Sedoheptulose 7-phosphate + D-Glyceraldehyde 3-phosphate <=> D-Ribose 5-phosphate + D-Xylulose 5-phosphate. Reaction R01641 (DEFDS_0073), as in step 3 of module M00007.
Step 12: D-Ribose 5-phosphate <=> D-Ribulose 5-phosphate. Reaction R01056 (DEFDS_0484), as in step 5 of module M00007.
Step 13: From the product of step 11: D-Xylulose 5-phosphate <=> D-Ribulose 5-phosphate. Reaction R01529 (DEFDS_2125), as in step 4 of module M00007.
Step 14: D-Ribulose 5-phosphate <=> D-Ribulose 1,5-bisphosphate. Reaction R01523. No gene is listed for this step.

[Pentose phosphate pathway (Pentose phosphate cycle) (module M00004, partly present)]
Step 1: beta-D-Glucose 6-phosphate <=> D-Glucono-1,5-lactone 6-phosphate. Reaction R02736 or R10907. No gene is listed for this step.
Step 2: D-Glucono-1,5-lactone 6-phosphate <=> 6-Phospho-D-gluconate. Reaction R02035. No gene is listed for this step.
Step 3: 6-Phospho-D-gluconate <=> D-Ribulose 5-phosphate. Reaction R01528 or R10221. No gene is listed for this step.
Step 4: D-Ribulose 5-phosphate <=> D-Xylulose 5-phosphate. Reaction R01529 (DEFDS_2125), as in step 4 of module M00007.
Step 5: From the product of step 3: D-Ribulose 5-phosphate <=> D-Ribose 5-phosphate. Reaction R01056 (DEFDS_0484), as in step 5 of module M00007.
Step 6: D-Ribose 5-phosphate + D-Xylulose 5-phosphate <=> Sedoheptulose 7-phosphate + D-Glyceraldehyde 3-phosphate. Reaction R01641 (DEFDS_0073), as in step 3 of module M00007.
Step 7: Sedoheptulose 7-phosphate + D-Glyceraldehyde 3-phosphate <=> D-Erythrose 4-phosphate + D-Fructose 6-phosphate. Reaction R08575 (DEFDS_0352), as in step 2 of module M00007.
Step 8: D-Erythrose 4-phosphate + D-Xylulose 5-phosphate <=> D-Fructose 6-phosphate + D-Glyceraldehyde 3-phosphate. Reaction R01067 (DEFDS_0073), as in step 1 of module M00007.
Step 9: D-Fructose 6-phosphate <=> alpha-D-Glucose 6-phosphate. alpha-D-Glucose 6-phosphate <=> D-Fructose 6-phosphate (R13199, EC 5.3.1.9). Catalysed by glucose-6-phosphate isomerase: pgi (DEFDS_1026).
Step 10: alpha-D-Glucose 6-phosphate <=> beta-D-Glucose 6-phosphate (R02739, EC 5.3.1.9). Catalysed by glucose-6-phosphate isomerase: pgi.

[Dissimilatory nitrate reduction, nitrate => ammonia (module M00530, partly present)]
Step 1: Nitrate => Nitrite. Nitrite + Acceptor + H2O <=> Nitrate + Reduced acceptor (R00798, EC 1.7.99.-). Catalysed by nitrate reductase / nitrite oxidoreductase, alpha subunit: narG (DEFDS_2089); nitrate reductase / nitrite oxidoreductase, beta subunit: narH (DEFDS_2088); nitrate reductase gamma subunit: narI (DEFDS_2086); nitrate reductase (cytochrome): napA (DEFDS_1820). Alternatively: Nitrate + Hydroquinone <=> Nitrite + Quinone + H2O (R09497, EC 1.7.5.1). Catalysed by nitrate reductase / nitrite oxidoreductase, alpha subunit: narG; nitrate reductase / nitrite oxidoreductase, beta subunit: narH; nitrate reductase gamma subunit: narI. Alternatively: 2 Ferrocytochrome + Nitrate <=> 2 Ferricytochrome + Nitrite + H2O (R03071, EC 1.9.6.1). Catalysed by nitrate reductase (cytochrome): napA.
Step 2: Nitrite <=> Ammonia. Reaction R00787 or R05712. No gene is listed for this step.

[Further reactions]
Acetyl-CoA <=> Malonyl-CoA. ATP + Acetyl-CoA + HCO3- <=> ADP + Orthophosphate + Malonyl-CoA (R00742, EC 6.4.1.2). Catalysed by acetyl-CoA carboxylase, biotin carboxylase subunit: accC (DEFDS_0457), DEFDS_1227; acetyl-CoA carboxylase carboxyl transferase subunit alpha: accA (DEFDS_1173); acetyl-CoA carboxylase carboxyl transferase subunit beta: accD (DEFDS_0579); acetyl-CoA carboxylase biotin carboxyl carrier protein: accB (DEFDS_0456).
Propenoyl-CoA <=> Propanoyl-CoA. Propanoyl-CoA + NADP+ <=> Propenoyl-CoA + NADPH + H+ (R00919, EC 1.3.1.-). Catalysed by acrylyl-CoA reductase (NADPH): DEFDS_1127.
Propanoyl-CoA <=> (S)-Methylmalonyl-CoA. ATP + Propanoyl-CoA + HCO3- <=> ADP + Orthophosphate + (S)-Methylmalonyl-CoA (R01859, EC 6.4.1.3). Catalysed by propionyl-CoA carboxylase beta subunit: DEFDS_1228.
(S)-Methylmalonyl-CoA <=> (R)-Methylmalonyl-CoA. (R)-Methylmalonyl-CoA <=> (S)-Methylmalonyl-CoA (R02765, EC 5.1.99.1). Catalysed by methylmalonyl-CoA/ethylmalonyl-CoA epimerase: DEFDS_1935.
(R)-Methylmalonyl-CoA <=> Succinyl-CoA (R00833, EC 5.4.99.2). Catalysed by methylmalonyl-CoA mutase, N-terminal domain: DEFDS_1225; methylmalonyl-CoA mutase, C-terminal domain: DEFDS_2077.
(S)-3-Hydroxybutanoyl-CoA <=> Acetoacetyl-CoA. (S)-3-Hydroxybutanoyl-CoA + NAD+ <=> Acetoacetyl-CoA + NADH + H+ (R01975, EC 1.1.1.35). Catalysed by 3-hydroxyacyl-CoA dehydrogenase: DEFDS_1467.
Acetoacetyl-CoA <=> Acetyl-CoA. 2 Acetyl-CoA <=> CoA + Acetoacetyl-CoA (R00238, EC 2.3.1.16, 2.3.1.9). Catalysed by acetyl-CoA C-acetyltransferase: DEFDS_1837, DEFDS_1929; acetyl-CoA acyltransferase: DEFDS_1466.
2-Hydroxymuconate <=> gamma-Oxalocrotonate (R03966, EC 5.3.2.6). Catalysed by 4-oxalocrotonate tautomerase: DEFDS_1325.
2-Hydroxy-5-methyl-cis,cis-muconate <=> 2-Oxo-5-methyl-cis-muconate (R05389, EC 5.3.2.6). Catalysed by 4-oxalocrotonate tautomerase: DEFDS_1325.
(2S)-Ethylmalonyl-CoA <=> (2R)-Ethylmalonyl-CoA (R09979, EC 5.1.99.1). Catalysed by methylmalonyl-CoA/ethylmalonyl-CoA epimerase: DEFDS_1935.
Oxaloacetate + Acetyl-CoA <=> Citrate. Citrate + CoA <=> Acetyl-CoA + H2O + Oxaloacetate (R00351, EC 2.3.3.1). Catalysed by citrate synthase: gltA (DEFDS_0814).
Isocitrate <=> Oxalosuccinate. Isocitrate + NADP+ <=> Oxalosuccinate + NADPH + H+ (R01899, EC 1.1.1.42). Catalysed by isocitrate dehydrogenase: icd.
Oxalosuccinate <=> 2-Oxoglutarate. Oxalosuccinate <=> 2-Oxoglutarate + CO2 (R00268, EC 1.1.1.42). Catalysed by isocitrate dehydrogenase: icd.
2-Oxoglutarate <=> L-Glutamate. L-Glutamate + NADP+ + H2O <=> 2-Oxoglutarate + Ammonia + NADPH + H+ (R00248, EC 1.4.1.13). Catalysed by glutamate synthase (NADPH) large chain: DEFDS_2137.
Glycine <=> L-Serine. 5,10-Methylenetetrahydrofolate + Glycine + H2O <=> Tetrahydrofolate + L-Serine (R00945, EC 2.1.2.1). Catalysed by glycine hydroxymethyltransferase: glyA (DEFDS_0485).
Hydroxypyruvate <=> D-Glycerate. D-Glycerate + NAD+ <=> Hydroxypyruvate + NADH + H+ (R01388, EC 1.1.1.26). Catalysed by glyoxylate reductase: DEFDS_2131.
D-Glycerate <=> 2-Phospho-D-glycerate. D-Glycerate + ATP <=> 2-Phospho-D-glycerate + ADP (R08572, EC 2.7.1.165). Catalysed by glycerate 2-kinase: DEFDS_1959.
2-Phospho-D-glycerate <=> Phosphoenolpyruvate. 2-Phospho-D-glycerate <=> Phosphoenolpyruvate + H2O (R00658, EC 4.2.1.11). Catalysed by enolase 1/2/3: eno (DEFDS_0201).
Phenylacetic acid <=> Phenylacetyl-CoA. ATP + Phenylacetic acid + CoA <=> AMP + Diphosphate + Phenylacetyl-CoA (R02539, EC 6.2.1.30). Catalysed by phenylacetate-CoA ligase: DEFDS_0957, DEFDS_0964.
(3S)-3-Hydroxyadipyl-CoA <=> 3-Oxoadipyl-CoA. (3S)-3-Hydroxyadipyl-CoA + NAD+ <=> 3-Oxoadipyl-CoA + NADH + H+ (R06941, EC 1.1.1.157). Catalysed by 3-hydroxybutyryl-CoA dehydrogenase: DEFDS_1836.
3-Oxoadipyl-CoA <=> Succinyl-CoA. Succinyl-CoA + Acetyl-CoA <=> CoA + 3-Oxoadipyl-CoA (R00829, EC 2.3.1.16). Catalysed by acetyl-CoA acyltransferase: DEFDS_1466.
Acetate <=> Acetyl-CoA. ATP + Acetate + CoA <=> AMP + Diphosphate + Acetyl-CoA (R00235, EC 6.2.1.1). Catalysed by acetyl-CoA synthetase: acs (DEFDS_0854), DEFDS_2074.
CO2 <=> CO. CO + H2O + 2 Oxidized ferredoxin <=> CO2 + 2 Reduced ferredoxin + 2 H+ (R07157, EC 1.2.7.4). Catalysed by anaerobic carbon-monoxide dehydrogenase iron sulfur subunit: DEFDS_0246.
CO2 <=> Formate. Formate + NADP+ <=> CO2 + NADPH + H+ (R00134, EC 1.17.1.10). Catalysed by formate dehydrogenase (NADP+) beta subunit: DEFDS_1613.
10-Formyltetrahydrofolate <=> 5,10-Methenyltetrahydrofolate. 5,10-Methenyltetrahydrofolate + H2O <=> 10-Formyltetrahydrofolate + H+ (R01655, EC 3.5.4.9). Catalysed by methylenetetrahydrofolate dehydrogenase (NADP+) / methenyltetrahydrofolate cyclohydrolase: folD (DEFDS_0005).
5,10-Methenyltetrahydrofolate <=> 5,10-Methylenetetrahydrofolate. 5,10-Methylenetetrahydrofolate + NADP+ <=> 5,10-Methenyltetrahydrofolate + NADPH (R01220, EC 1.5.1.5). Catalysed by methylenetetrahydrofolate dehydrogenase (NADP+) / methenyltetrahydrofolate cyclohydrolase: folD.
5,10-Methylenetetrahydrofolate <=> 5-Methyltetrahydrofolate. 5-Methyltetrahydrofolate + NAD+ <=> 5,10-Methylenetetrahydrofolate + NADH + H+ (R07168, EC 1.5.1.54). Catalysed by methylenetetrahydrofolate reductase (NADH): metF (DEFDS_1143).
(2R)-3-Sulfolactate <=> 3-Sulfopyruvate. (2R)-3-Sulfolactate + NAD+ <=> 3-Sulfopyruvate + NADH + H+ (R07136, EC 1.1.1.37). Catalysed by malate dehydrogenase: mdh.
D-Glyceraldehyde <=> D-Glycerate. D-Glyceraldehyde + H2O + Oxidized ferredoxin <=> D-Glycerate + H+ + Reduced ferredoxin (R08571, EC 1.2.7.5). Catalysed by aldehyde:ferredoxin oxidoreductase: DEFDS_0764.
L-Aspartate <=> 4-Phospho-L-aspartate. ATP + L-Aspartate <=> ADP + 4-Phospho-L-aspartate (R00480, EC 2.7.2.4). Catalysed by aspartate kinase: thrA (DEFDS_1178).
4-Phospho-L-aspartate <=> L-Aspartate 4-semialdehyde. L-Aspartate 4-semialdehyde + Orthophosphate + NADP+ <=> 4-Phospho-L-aspartate + NADPH + H+ (R02291, EC 1.2.1.11). Catalysed by aspartate-semialdehyde dehydrogenase: DEFDS_1418.
D-Fructose 6-phosphate <=> D-Fructose 1,6-bisphosphate. ATP + D-Fructose 6-phosphate <=> ADP + D-Fructose 1,6-bisphosphate (R00756, EC 2.7.1.11). Catalysed by 6-phosphofructokinase 1: DEFDS_0940.
Oxaloacetate <=> Phosphoenolpyruvate. ATP + Oxaloacetate <=> ADP + Phosphoenolpyruvate + CO2 (R00341, EC 4.1.1.49). Catalysed by phosphoenolpyruvate carboxykinase (ATP): pckA (DEFDS_1461).
Hydroxylamine <=> Nitrite. Hydroxylamine + H2O + 4 Ferricytochrome c <=> Nitrite + 4 Ferrocytochrome c + 5 H+ (R10164, EC 1.7.2.6). Catalysed by hydroxylamine dehydrogenase: DEFDS_1818.
(Z)-But-2-ene-1,2,3-tricarboxylate <=> (2S,3R)-3-Hydroxybutane-1,2,3-tricarboxylate. (2S,3R)-3-Hydroxybutane-1,2,3-tricarboxylate <=> (Z)-But-2-ene-1,2,3-tricarboxylate + H2O (R04425, EC 4.2.1.99). Catalysed by aconitate hydratase 2 / 2-methylisocitrate dehydratase: DEFDS_0917.
Glycolate <=> Glyoxylate. Glycolate + Oxygen <=> Glyoxylate + Hydrogen peroxide (R00475, EC 1.1.3.15). Catalysed by glycolate dehydrogenase FAD-linked subunit: glcD (DEFDS_1347); glycolate dehydrogenase iron-sulfur subunit: glcF (DEFDS_1346).
Glycolate <=> Glyoxylate. Glycolate + Acceptor <=> Glyoxylate + Reduced acceptor (R00476, EC 1.1.99.14). Catalysed by glycolate dehydrogenase FAD-linked subunit: glcD; glycolate dehydrogenase iron-sulfur subunit: glcF.
Glycolate <=> Glyoxylate. Glycolate + NAD+ <=> Glyoxylate + NADH + H+ (R00717, EC 1.1.1.26). Catalysed by glyoxylate reductase: DEFDS_2131.
Pyruvate <=> Phosphoenolpyruvate. ATP + Pyruvate <=> ADP + Phosphoenolpyruvate (R00200, EC 2.7.1.40). Catalysed by pyruvate kinase: DEFDS_1355.
Pyruvate <=> Acetyl-CoA. Pyruvate + CoA + NAD+ <=> Acetyl-CoA + CO2 + NADH + H+ (R00209, EC 1.2.1.104). Catalysed by dihydrolipoyl dehydrogenase: DEFDS_1513.
(S)-3-Hydroxybutanoyl-CoA <=> Acetoacetyl-CoA. (S)-3-Hydroxybutanoyl-CoA + NADP+ <=> Acetoacetyl-CoA + NADPH + H+ (R01976, EC 1.1.1.157). Catalysed by 3-hydroxybutyryl-CoA dehydrogenase: DEFDS_1836.
L-Glutamate <=> L-Glutamine. 2 L-Glutamate + NADP+ <=> L-Glutamine + 2-Oxoglutarate + NADPH + H+ (R00114, EC 1.4.1.13). Catalysed by glutamate synthase (NADPH) large chain: DEFDS_2137.
L-Glutamate <=> 2-Oxoglutarate. L-Glutamate + NAD+ + H2O <=> 2-Oxoglutarate + Ammonia + NADH + H+ (R00243, EC 1.4.1.2). Catalysed by glutamate dehydrogenase: DEFDS_1921.
2-Oxoglutarate <=> Succinyl-CoA. 2-Oxoglutarate + CoA + NAD+ <=> Succinyl-CoA + CO2 + NADH + H+ (R08549, EC 1.2.1.105). Catalysed by dihydrolipoyl dehydrogenase: DEFDS_1513.
L-Glutamyl-tRNA(Glu) <=> (S)-4-Amino-5-oxopentanoate. L-Glutamyl-tRNA(Glu) + NADPH + H+ <=> (S)-4-Amino-5-oxopentanoate + tRNA(Glu) + NADP+ (R04109, EC 1.2.1.70). Catalysed by glutamyl-tRNA reductase: hemA (DEFDS_0809).
(S)-4-Amino-5-oxopentanoate <=> 5-Aminolevulinate. 5-Aminolevulinate <=> (S)-4-Amino-5-oxopentanoate (R02272, EC 5.4.3.8). Catalysed by glutamate-1-semialdehyde 2,1-aminomutase: hemL (DEFDS_1739).
5-Aminolevulinate <=> Porphobilinogen. 2 5-Aminolevulinate <=> Porphobilinogen + 2 H2O (R00036, EC 4.2.1.24). Catalysed by porphobilinogen synthase: hemB (DEFDS_0812).
Porphobilinogen <=> Hydroxymethylbilane. 4 Porphobilinogen + H2O <=> Hydroxymethylbilane + 4 Ammonia (R00084, EC 2.5.1.61). Catalysed by hydroxymethylbilane synthase: hemC (DEFDS_0810).
Hydroxymethylbilane <=> Uroporphyrinogen III. Hydroxymethylbilane <=> Uroporphyrinogen III + H2O (R03165, EC 4.2.1.75). Catalysed by uroporphyrinogen-III synthase: hemD (DEFDS_0811).
Uroporphyrinogen III <=> Precorrin 2. 2 S-Adenosyl-L-methionine + Uroporphyrinogen III <=> 2 S-Adenosyl-L-homocysteine + Precorrin 2 (R03194, EC 2.1.1.107). Catalysed by uroporphyrin-III C-methyltransferase: DEFDS_2056.
3-Phospho-D-glycerate <=> 3-Phosphonooxypyruvate. 3-Phospho-D-glycerate + NAD+ <=> 3-Phosphonooxypyruvate + NADH + H+ (R01513, EC 1.1.1.95). Catalysed by D-3-phosphoglycerate dehydrogenase / 2-oxoglutarate reductase: serA (DEFDS_0857).
D-Ribose 5-phosphate <=> 5-Phospho-alpha-D-ribose 1-diphosphate. ATP + D-Ribose 5-phosphate <=> AMP + 5-Phospho-alpha-D-ribose 1-diphosphate (R01049, EC 2.7.6.1). Catalysed by ribose-phosphate pyrophosphokinase: prsA (DEFDS_0461).
L-Serine <=> O-Acetyl-L-serine. L-Serine + Acetyl-CoA <=> O-Acetyl-L-serine + CoA (R00586, EC 2.3.1.30). Catalysed by serine O-acetyltransferase: cysE (DEFDS_2169).
Hydrogen sulfide + O-Acetyl-L-serine <=> Acetate + L-Cysteine. O-Acetyl-L-serine + Hydrogen sulfide <=> L-Cysteine + Acetate (R00897, EC 2.5.1.47). Catalysed by cysteine synthase: cysK (DEFDS_0207).
L-Serine <=> 5,10-Methylenetetrahydromethanopterin. L-Serine + 5,6,7,8-Tetrahydromethanopterin <=> 5,10-Methylenetetrahydromethanopterin + Glycine + H2O (R09099, EC 2.1.2.1). Catalysed by glycine hydroxymethyltransferase: glyA.
2-Phospho-D-glycerate <=> 3-Phospho-D-glycerate (R01518, EC 5.4.2.12). Catalysed by 2,3-bisphosphoglycerate-independent phosphoglycerate mutase: DEFDS_1896; 2,3-bisphosphoglycerate-independent phosphoglycerate mutase: DEFDS_1177.
alpha-D-Glucose 6-phosphate <=> beta-D-Fructose 6-phosphate (R02740, EC 5.3.1.9). Catalysed by glucose-6-phosphate isomerase: pgi.
4-Hydroxybenzoate <=> Phenol. 4-Hydroxybenzoate <=> Phenol + CO2 (R01238, EC 4.1.1.61). Catalysed by flavin prenyltransferase: ubiX (DEFDS_0321).
Formate <=> CO2. Formate + NAD+ <=> H+ + CO2 + NADH (R00519, EC 1.17.1.9). Catalysed by formate dehydrogenase major subunit: DEFDS_1260, DEFDS_1331; formate dehydrogenase iron-sulfur subunit: DEFDS_1330; formate dehydrogenase subunit gamma: DEFDS_1329.
L-Aspartate 4-semialdehyde <=> (2S,4S)-4-Hydroxy-2,3,4,5-tetrahydrodipicolinate. L-Aspartate 4-semialdehyde + Pyruvate <=> (2S,4S)-4-Hydroxy-2,3,4,5-tetrahydrodipicolinate + H2O (R10147, EC 4.3.3.7). Catalysed by 4-hydroxy-tetrahydrodipicolinate synthase: dapA (DEFDS_0215).
3-Hydroxypimeloyl-CoA <=> 3-Oxopimeloyl-CoA. 3-Hydroxypimeloyl-CoA + NAD+ <=> 3-Oxopimeloyl-CoA + NADH + H+ (R05305, EC 1.1.1.35). Catalysed by 3-hydroxyacyl-CoA dehydrogenase: DEFDS_1467.
3-Oxopimeloyl-CoA <=> Glutaryl-CoA. 3-Oxopimeloyl-CoA + CoA <=> Glutaryl-CoA + Acetyl-CoA (R05586, EC 2.3.1.16). Catalysed by acetyl-CoA acyltransferase: DEFDS_1466.
Ammonia <=> L-Glutamine. ATP + L-Glutamate + Ammonia <=> ADP + Orthophosphate + L-Glutamine (R00253, EC 6.3.1.2). Catalysed by glutamine synthetase: glnA (DEFDS_1474).
Methanethiol <=> Dimethyl sulfide. S-Adenosyl-L-methionine + Methanethiol <=> S-Adenosyl-L-homocysteine + Dimethyl sulfide (R11546, EC 2.1.1.334). Catalysed by methanethiol S-methyltransferase: DEFDS_1124.
Thiosulfate <=> Sulfite. Thiosulfate + Cyanide ion <=> Sulfite + Thiocyanate (R01931, EC 2.8.1.1). Catalysed by thiosulfate/3-mercaptopyruvate sulfurtransferase: DEFDS_1444.
Thiosulfate <=> Hydrogen sulfide. Thiosulfate + Menaquinol <=> Sulfite + Hydrogen sulfide + Menaquinone (R10149, EC 1.8.5.5). Catalysed by thiosulfate reductase / polysulfide reductase chain A: DEFDS_0670, DEFDS_1699.
D-Glucose 1-phosphate <=> UDP-glucose. UTP + D-Glucose 1-phosphate <=> Diphosphate + UDP-glucose (R00289, EC 2.7.7.9). Catalysed by UTP--glucose-1-phosphate uridylyltransferase: DEFDS_1708.
UDP-glucose <=> UDP-glucuronate. UDP-glucose + H2O + 2 NAD+ <=> UDP-glucuronate + 2 NADH + 2 H+ (R00286, EC 1.1.1.22). Catalysed by UDPglucose 6-dehydrogenase: DEFDS_0115.
Ethanol <=> Acetaldehyde. Ethanol + NAD+ <=> Acetaldehyde + NADH + H+ (R00754, EC 1.1.1.1). Catalysed by alcohol dehydrogenase: DEFDS_0763; alcohol dehydrogenase, propanol-preferring: DEFDS_1932.
D-Fructose 1-phosphate <=> Glycerone phosphate. D-Fructose 1-phosphate <=> Glycerone phosphate + D-Glyceraldehyde (R02568, EC 4.1.2.13). Catalysed by fructose-bisphosphate aldolase, class II: fbaA.
beta-D-Glucose <=> beta-D-Glucose 6-phosphate. ATP + beta-D-Glucose <=> ADP + beta-D-Glucose 6-phosphate (R01600, EC 2.7.1.2). Catalysed by glucokinase: glcK (DEFDS_1337).
alpha-D-Glucose <=> alpha-D-Glucose 6-phosphate. ATP + alpha-D-Glucose <=> ADP + alpha-D-Glucose 6-phosphate (R01786, EC 2.7.1.2). Catalysed by glucokinase: glcK.
D-Glucose 1-phosphate <=> alpha-D-Glucose 6-phosphate (R00959, EC 5.4.2.2). Catalysed by phosphomannomutase / phosphoglucomutase: DEFDS_0735.
Butanoyl-CoA <=> Crotonoyl-CoA. Butanoyl-CoA + FAD <=> FADH2 + Crotonoyl-CoA (R01175, EC 1.3.8.1). Catalysed by butyryl-CoA dehydrogenase: DEFDS_1834.
Benzoyl phosphate <=> Benzoate. Benzoyl phosphate + H2O <=> Benzoate + Orthophosphate (R01421, EC 3.6.1.7). Catalysed by acylphosphatase: DEFDS_0637.
O-Phospho-L-homoserine <=> L-Threonine. O-Phospho-L-homoserine + H2O <=> L-Threonine + Orthophosphate (R01466, EC 4.2.3.1). Catalysed by threonine synthase: thrC (DEFDS_0090).
L-Threonine <=> Glycine. L-Threonine <=> Glycine + Acetaldehyde (R00751, EC 4.1.2.48). Catalysed by threonine aldolase: DEFDS_1183.
L-Homoserine <=> L-Aspartate 4-semialdehyde. L-Homoserine + NAD+ <=> L-Aspartate 4-semialdehyde + NADH + H+ (R01773, EC 1.1.1.3). Catalysed by homoserine dehydrogenase: hom (DEFDS_1176).
L-Homoserine <=> L-Aspartate 4-semialdehyde. L-Homoserine + NADP+ <=> L-Aspartate 4-semialdehyde + NADPH + H+ (R01775, EC 1.1.1.3). Catalysed by homoserine dehydrogenase: hom.
L-Homoserine <=> O-Succinyl-L-homoserine. Succinyl-CoA + L-Homoserine <=> CoA + O-Succinyl-L-homoserine (R01777, EC 2.3.1.46). Catalysed by homoserine O-acetyltransferase/O-succinyltransferase: DEFDS_1867.
LL-2,6-Diaminoheptanedioate <=> meso-2,6-Diaminoheptanedioate (R02735, EC 5.1.1.7). Catalysed by diaminopimelate epimerase: dapF (DEFDS_0214).
meso-2,6-Diaminoheptanedioate <=> L-Lysine. meso-2,6-Diaminoheptanedioate <=> L-Lysine + CO2 (R00451, EC 4.1.1.20). Catalysed by diaminopimelate decarboxylase: DEFDS_0213.
L-Fuculose 1-phosphate <=> (S)-Lactaldehyde + Glycerone phosphate. L-Fuculose 1-phosphate <=> Glycerone phosphate + (S)-Lactaldehyde (R02262, EC 4.1.2.17). Catalysed by L-fuculose-phosphate aldolase: fucA (DEFDS_1741).
D-Allose 6-phosphate <=> D-Allulose 6-phosphate (R09030, EC 5.3.1.6). Catalysed by ribose 5-phosphate isomerase B: DEFDS_0484.
7-Methyl-3-oxo-6-octenoyl-CoA <=> 5-Methylhex-4-enoyl-CoA + Acetyl-CoA. 7-Methyl-3-oxo-6-octenoyl-CoA + CoA <=> 5-Methylhex-4-enoyl-CoA + Acetyl-CoA (R08091, EC 2.3.1.16). Catalysed by acetyl-CoA acyltransferase: DEFDS_1466.
5-Methyl-3-oxo-4-hexenoyl-CoA <=> 3-Methylcrotonyl-CoA. 5-Methyl-3-oxo-4-hexenoyl-CoA + CoA <=> 3-Methylcrotonyl-CoA + Acetyl-CoA (R08095, EC 2.3.1.16). Catalysed by acetyl-CoA acyltransferase: DEFDS_1466.
2,3,4,5-Tetrahydrodipicolinate <=> (2S,4S)-4-Hydroxy-2,3,4,5-tetrahydrodipicolinate. 2,3,4,5-Tetrahydrodipicolinate + NAD+ + H2O <=> (2S,4S)-4-Hydroxy-2,3,4,5-tetrahydrodipicolinate + NADH + H+ (R04198, EC 1.17.1.8). Catalysed by 4-hydroxy-tetrahydrodipicolinate reductase: dapB (DEFDS_0216).
2,3,4,5-Tetrahydrodipicolinate <=> (2S,4S)-4-Hydroxy-2,3,4,5-tetrahydrodipicolinate. 2,3,4,5-Tetrahydrodipicolinate + NADP+ + H2O <=> (2S,4S)-4-Hydroxy-2,3,4,5-tetrahydrodipicolinate + NADPH + H+ (R04199, EC 1.17.1.8). Catalysed by 4-hydroxy-tetrahydrodipicolinate reductase: dapB.
N-Succinyl-LL-2,6-diaminoheptanedioate <=> N-Succinyl-2-L-amino-6-oxoheptanedioate. N-Succinyl-LL-2,6-diaminoheptanedioate + 2-Oxoglutarate <=> N-Succinyl-2-L-amino-6-oxoheptanedioate + L-Glutamate (R04475, EC 2.6.1.17). Catalysed by acetylornithine/N-succinyldiaminopimelate aminotransferase: argD (DEFDS_1629).
Chloroacetic acid <=> Glycolate. Chloroacetic acid + H2O <=> Glycolate + Hydrochloric acid (R05287, EC 3.8.1.2). Catalysed by 2-haloacid dehalogenase: DEFDS_0907.
trans-3-Chloro-2-propene-1-ol <=> trans-3-Chloroallyl aldehyde. trans-3-Chloro-2-propene-1-ol + NAD+ <=> trans-3-Chloroallyl aldehyde + NADH + H+ (R05233, EC 1.1.1.1). Catalysed by alcohol dehydrogenase: DEFDS_0763; alcohol dehydrogenase, propanol-preferring: DEFDS_1932.
cis-3-Chloro-2-propene-1-ol <=> cis-3-Chloroallyl aldehyde. cis-3-Chloro-2-propene-1-ol + NAD+ <=> cis-3-Chloroallyl aldehyde + NADH + H+ (R05234, EC 1.1.1.1). Catalysed by alcohol dehydrogenase: DEFDS_0763; alcohol dehydrogenase, propanol-preferring: DEFDS_1932.
Benzoylacetyl-CoA <=> Benzoyl-CoA. Benzoylacetyl-CoA + CoA <=> Benzoyl-CoA + Acetyl-CoA (R05506, EC 2.3.1.16). Catalysed by acetyl-CoA acyltransferase: DEFDS_1466.
Lactoyl-CoA <=> (S)-Lactate. Lactoyl-CoA + Acetate <=> (S)-Lactate + Acetyl-CoA (R05508, EC 2.8.3.1). Catalysed by propionate CoA-transferase: DEFDS_1550.
1-Hydroxymethylnaphthalene <=> 1-Naphthaldehyde. 1-Hydroxymethylnaphthalene + NAD+ <=> 1-Naphthaldehyde + NADH + H+ (R06917, EC 1.1.1.1). Catalysed by alcohol dehydrogenase: DEFDS_0763; alcohol dehydrogenase, propanol-preferring: DEFDS_1932.
(2-Naphthyl)methanol <=> 2-Naphthaldehyde. (2-Naphthyl)methanol + NAD+ <=> 2-Naphthaldehyde + NADH + H+ (R06927, EC 1.1.1.1). Catalysed by alcohol dehydrogenase: DEFDS_0763; alcohol dehydrogenase, propanol-preferring: DEFDS_1932.
2,4-Diamino-6-nitrotoluene <=> 2,4-Diamino-6-hydroxylaminotoluene (R08034, EC 1.12.99.6). Catalysed by anaerobic carbon-monoxide dehydrogenase iron sulfur subunit: DEFDS_0246; hydrogenase large subunit: DEFDS_0076; hydrogenase small subunit: DEFDS_0077.
3,24-Dioxocholest-4-en-26-oyl-CoA <=> 3-Oxochol-4-en-24-oyl-CoA. 3,24-Dioxocholest-4-en-26-oyl-CoA + CoA <=> 3-Oxochol-4-en-24-oyl-CoA + Propanoyl-CoA (R13467, EC 2.3.1.16). Catalysed by acetyl-CoA acyltransferase: DEFDS_1466.
3,22-Dioxochol-4-en-24-oyl-CoA <=> 3-Oxopregnene-20-carboxyl-CoA. 3,22-Dioxochol-4-en-24-oyl-CoA + CoA <=> 3-Oxopregnene-20-carboxyl-CoA + Acetyl-CoA (R13471, EC 2.3.1.16). Catalysed by acetyl-CoA acyltransferase: DEFDS_1466.
3-[(3aS,4S,5R,7aS)-5-Hydroxy-7a-methyl-1-oxooctahydro-1H-inden-4-yl]-3-oxopropanoyl-CoA <=> (3aS,4S,5R,7aS)-5-Hydroxy-7a-methyl-1-oxooctahydro-1H-indene-4-carboxyl-CoA + Acetyl-CoA. 3-[(3aS,4S,5R,7aS)-5-Hydroxy-7a-methyl-1-oxooctahydro-1H-inden-4-yl]-3-oxopropanoyl-CoA + CoA <=> (3aS,4S,5R,7aS)-5-Hydroxy-7a-methyl-1-oxooctahydro-1H-indene-4-carboxyl-CoA + Acetyl-CoA (R13479, EC 2.3.1.16). Catalysed by acetyl-CoA acyltransferase: DEFDS_1466.
9-Carboxy-6-methyl-3,7-dioxononanoyl-CoA <=> 7-Carboxy-4-methyl-5-oxoheptanoyl-CoA. 9-Carboxy-6-methyl-3,7-dioxononanoyl-CoA + CoA <=> 7-Carboxy-4-methyl-5-oxoheptanoyl-CoA + Acetyl-CoA (R13483, EC 2.3.1.16). Catalysed by acetyl-CoA acyltransferase: DEFDS_1466.

[Modules complete in this genome]
Pentose phosphate pathway, non-oxidative phase, fructose-6P => ribose-5P (M00007)
Phosphate acetyltransferase-acetate kinase pathway, acetyl-CoA => acetate (M00579)
CAM (Crassulacean acid metabolism), light (M00169)

[Related pathways]
Glycolysis / Gluconeogenesis; Citrate cycle (TCA cycle); Pentose phosphate pathway; Fructose and mannose metabolism; Purine metabolism; Glycine, serine and threonine metabolism; Lysine biosynthesis; Lysine degradation; Tyrosine metabolism; Phenylalanine metabolism; Benzoate degradation; Inositol phosphate metabolism; Pyruvate metabolism; Chloroalkane and chloroalkene degradation; Naphthalene degradation; Aminobenzoate degradation; Glyoxylate and dicarboxylate metabolism; Nitrotoluene degradation; Methane metabolism; Vitamin B6 metabolism; Nicotinate and nicotinamide metabolism; Pinene, camphor and geraniol degradation; Nitrogen metabolism; Sulfur metabolism
